ModelinRefCondition_4hba (SystemsBioinformatics/cbmpy): Vitamins and Cofactor Biosynthesis
Organism: an organism or community that the file does not name
4 reactions.
The model file names no subsystems; reactions are grouped by the subsystem or pathway that their identifiers have in BiGG, VMH, KEGG or MetaCyc, so a group may be only a fragment of its pathway.

1. cob(II)yrinic acid a,c-diamide reductase
   Nicotinamide adenine dinucleotide - reduced + 2 Cob(II)yrinate a,c diamide → H+ + Nicotinamide adenine dinucleotide + 2 Cob(I)yrinate a,c diamide  (cytosol)

2. phosphopantothenate-cysteine ligase, EC 6.3.2.5
   CTP + L-Cysteine + D-4'-Phosphopantothenate → H+ + Phosphate + CDP + N-((R)-4-Phosphopantothenoyl)-L-cysteine  (cytosol)

3. adenosylcobinamide-phosphate synthase, EC 6.3.1.10
   ATP + Adenosyl cobyrinate hexaamide, Adenosylcobyric acid + D-1-Aminopropan-2-ol O-phosphate → ADP + H+ + Adenosyl cobinamide phosphate + Phosphate  (cytosol)

4. adenosylcobinamide-phosphate synthase, EC 6.3.1.10
   ATP + Adenosyl cobyrinate hexaamide, Adenosylcobyric acid + 1-Aminopropan-2-ol → ADP + H+ + Phosphate + Adenosyl cobinamide  (cytosol)